Folate biosynthesis in Leifsonia xyli subsp. xyli str. CTCB07
Subsystem of Leifsonia xyli subsp. xyli str. CTCB07 (ModelSEED/ProjectNotebooks), a genome-scale metabolic model of Leifsonia xyli subsp. xyli str. CTCB07. It holds 13 reactions and 10 genes.
The model file names no subsystems; reactions are grouped by the subsystem or pathway that their identifiers have in BiGG, VMH, KEGG or MetaCyc, so a group may be only a fragment of its pathway.

1. GTP 7,8-8,9-dihydrolase (rxn00302), EC 3.5.4.16
   GTP + H2O -> Formamidopyrimidine nucleoside triphosphate  (cytosol)
   Genes: peg_1734

2. Formamidopyrimidine nucleoside triphosphate 7,8-8,9-dihydrolase (rxn03419), EC 3.5.4.16
   Formamidopyrimidine nucleoside triphosphate + H2O <-> Formate + H+ + 2,5-Diaminopyrimidine nucleoside triphosphate  (cytosol)
   Genes: peg_1734

3. GTP 7,8-8,9-dihydrolase (rxn03421), EC 3.5.4.16
   2,5-Diaminopyrimidine nucleoside triphosphate <-> 2,5-Diamino-6-(5'-triphosphoryl-3',4'-trihydroxy-2'-oxopentyl)- amino-4-oxopyrimidine  (cytosol)
   Genes: peg_1734

4. 2-Amino-4-hydroxy-6-(erythro-1,2,3-trihydroxypropyl) (rxn03174), EC 3.5.4.16
   2,5-Diamino-6-(5'-triphosphoryl-3',4'-trihydroxy-2'-oxopentyl)- amino-4-oxopyrimidine -> H2O + 7,8-Dihydroneopterin 3'-triphosphate  (cytosol)
   Genes: peg_1734

5. 2-Amino-4-hydroxy-6-(erythro-1,2,3-trihydroxypropyl) (rxn03167), EC 3.1.3.1
   3 H2O + 7,8-Dihydroneopterin 3'-triphosphate -> 3 Phosphate + Dihydroneopterin + 3 H+  (cytosol)
   Genes: GAP

6. 2-Amino-4-hydroxy-6-(D-erythro-1,2,3-trihydroxypropyl)-7,8- (rxn02504), EC 4.1.2.25
   Dihydroneopterin <-> Glycolaldehyde + 6-hydroxymethyl dihydropterin  (cytosol)
   Genes: peg_1732

7. ATP:2-amino-4-hydroxy-6-hydroxymethyl-7,8-dihydropteridine (rxn02503), EC 2.7.6.3
   6-hydroxymethyl dihydropterin + ATP <-> AMP + 2-Amino-4-hydroxy-6-hydroxymethyl-7-8-dihydropteridinediphosphate  (cytosol)
   Genes: peg_1731

8. 2-Amino-4-hydroxy-6-hydroxymethyl-7,8-dihydropteridine- (rxn02201), EC 2.5.1.15
   2-Amino-4-hydroxy-6-hydroxymethyl-7-8-dihydropteridinediphosphate + ABEE -> PPi + Dihydropteroate  (cytosol)
   Genes: peg_1733

9. 7,8-dihydropteroate:L-glutamate ligase (ADP-forming) (rxn01603), EC 6.3.2.12, 6.3.2.17
   Dihydropteroate + L-Glutamate + ATP -> Phosphate + H+ + Dihydrofolate + ADP  (cytosol)
   Genes: peg_181

10. 2-Amino-4-hydroxy-6-hydroxymethyl-7,8-dihydropteridine:4- (rxn02200), EC 2.5.1.15
   6-hydroxymethyl dihydropterin + ABEE <-> Dihydropteroate + H2O  (cytosol)
   Genes: peg_1733

11. chorismate:L-glutamine aminotransferase (rxn01257), EC 2.6.1.85
   Chorismate + L-Glutamine <-> ADC + L-Glutamate  (cytosol)
   Genes: peg_1151 or peg_704

12. Tetrahydrofolate:L-glutamate gamma-ligase (ADP-forming) (rxn00689), EC 6.3.2.17
   Tetrahydrofolate + L-Glutamate + ATP -> Phosphate + THF-L-glutamate + H+ + ADP  (cytosol)
   Genes: peg_181

13. 4-amino-4-deoxychorismate pyruvate-lyase (rxn03841), EC 4.1.3.38
   ADC -> Pyruvate + H+ + ABEE  (cytosol)
   Genes: peg_703 or peg_957

Genes: peg_1734, peg_703, peg_957, peg_1731, peg_1732, peg_181, peg_1151, peg_704, peg_1733, GAP